Valine, leucine and isoleucine degradation - Lacticaseibacillus rhamnosus Lc 705
KEGG pathway lrl00280
Organism: Lacticaseibacillus rhamnosus Lc 705 (Prokaryotes > Bacteria > Bacilli > Lacticaseibacillus)
The steps and any description are KEGG's general ones. This genome's genes are matched to them by orthology.
Class: Metabolism > Amino acid metabolism

Reactions
- L-Leucine <=> 4-Methyl-2-oxopentanoate. L-Leucine + 2-Oxoglutarate <=> 4-Methyl-2-oxopentanoate + L-Glutamate (R01090, EC 2.6.1.42). Catalysed by branched-chain amino acid aminotransferase: ilvE (LC705_02028).
- Enzyme N6-(dihydrolipoyl)lysine => Enzyme N6-(lipoyl)lysine. Enzyme N6-(dihydrolipoyl)lysine + NAD+ <=> Enzyme N6-(lipoyl)lysine + NADH + H+ (R07618, EC 1.8.1.4). Catalysed by dihydrolipoyl dehydrogenase: pdhD (LC705_01337).
- Acetyl-CoA <=> Acetoacetyl-CoA. 2 Acetyl-CoA <=> CoA + Acetoacetyl-CoA (R00238, EC 2.3.1.9). Catalysed by acetyl-CoA C-acetyltransferase: phbA (LC705_01822).
- Acetyl-CoA + Acetoacetyl-CoA => (S)-3-Hydroxy-3-methylglutaryl-CoA. (S)-3-Hydroxy-3-methylglutaryl-CoA + CoA <=> Acetyl-CoA + H2O + Acetoacetyl-CoA (R01978, EC 2.3.3.10). Catalysed by hydroxymethylglutaryl-CoA synthase: mvaS (LC705_01820).
- L-Valine <=> 3-Methyl-2-oxobutanoic acid. L-Valine + 2-Oxoglutarate <=> 3-Methyl-2-oxobutanoic acid + L-Glutamate (R01214, EC 2.6.1.42). Catalysed by branched-chain amino acid aminotransferase: ilvE.
- 2-Methyl-3-oxopropanoate => Propanoyl-CoA. 2-Methyl-3-oxopropanoate + CoA + NAD+ <=> Propanoyl-CoA + CO2 + NADH + H+ (R00922, EC 1.2.1.27). Catalysed by malonate-semialdehyde dehydrogenase (acetylating) / methylmalonate-semialdehyde dehydrogenase: iolA (LC705_00253).
- L-Isoleucine <=> (S)-3-Methyl-2-oxopentanoic acid. L-Isoleucine + 2-Oxoglutarate <=> (S)-3-Methyl-2-oxopentanoic acid + L-Glutamate (R02199, EC 2.6.1.42). Catalysed by branched-chain amino acid aminotransferase: ilvE.
